AGORA2 Escherichia coli C 34666: Heme synthesis
Organism: Escherichia coli C 34666
9 reactions and 11 genes.

1. Ferrochelatase, Cytosol
   Fe2+ + Protoporphyrin → 2 proton + Protoheme  (cytosol)
   Genes: ECC34666_RS20745

2. Heme O synthase, EC 2.5.1.-
   Farnesyl diphosphate + Water + Protoheme → Heme O + Diphosphate  (cytosol)
   Genes: ECC34666_RS20980

3. glutamate-1-semialdehyde aminotransferase, EC 5.4.3.8
   L-Glutamate 1-semialdehyde ⇌ 5-Amino-4-oxopentanoate  (cytosol)
   Genes: ECC34666_RS22085

4. Porphobilinogen Synthase, EC 4.2.1.24
   2 5-Amino-4-oxopentanoate → 2 Water + proton + Porphobilinogen  (cytosol)
   Genes: ECC34666_RS21270

5. Hydroxymethylbilane Synthase, EC 2.5.1.61, 4.3.1.8
   Water + 4 Porphobilinogen → Hydroxymethylbilane + 4 Ammonium  (cytosol)
   Genes: ECC34666_RS03275

6. Uroporphyrinogen-Iii Synthase, EC 4.2.1.75
   Hydroxymethylbilane → Water + Uroporphyrinogen III  (cytosol)
   Genes: (ECC34666_RS03280 or WP_024182219.1) or (ECC34666_RS21430 or WP_003952596.1)

7. Uroporphyrinogen Decarboxylase (Uroporphyrinogen Iii), EC 4.1.1.37
   4 proton + Uroporphyrinogen III → 4 Carbon dioxide + Coproporphyrinogen III  (cytosol)
   Genes: ECC34666_RS02340

8. Coproporphyrinogen Oxidase (O2 Required), EC 1.3.3.3
   Coproporphyrinogen III + 2 proton + O2 → 2 Carbon dioxide + 2 Water + Protoporphyrinogen IX  (cytosol)
   Genes: ECC34666_RS10200

9. uroporphyrinogen decarboxylase (uroporphyrinogen I), EC 4.1.1.37
   UroporphyrinogenI + 4 proton → 4 Carbon dioxide + Coproporphyrinogen I  (cytosol)
   Genes: ECC34666_RS02340